Energy Metabolism in an organism or community that the file does not name
Subsystem of SRR9219910.asm1 (Gibbons-Lab/2021_microbiome_course_data), a genome-scale metabolic model of an organism or community that the file does not name. It holds 5 reactions and 13 genes.
The model file names no subsystems; reactions are grouped by the subsystem or pathway that their identifiers have in BiGG, VMH, KEGG or MetaCyc, so a group may be only a fragment of its pathway.

1. Cytochrome-c oxidase (2 protons translocated) periplasm (CYOO2pp), EC 1.9.3.1
   2 Ferrocytochrome C [cytosol] + 4 H+ [cytosol] + 0.5 O2 [cytosol] => 2 Ferricytochrome c [cytosol] + H2O [cytosol] + 2 H+ [periplasm]
   Genes: k141_41_56 and k141_41_57

2. Menaquinone cytochrome oxidoreductase (periplasmic) 3 proton translocated / 2e- (CYTMQOR3pp)
   2 Ferricytochrome c [cytosol] + H+ [cytosol] + Menaquinol 8 [cytosol] => 2 Ferrocytochrome C [cytosol] + 3 H+ [periplasm] + Menaquinone 8 [cytosol]
   Genes: k141_149_73

3. Menaquinone:FAD oxidoreductase (FADMQOR)
   FADH2 + Menaquinone 8 => FAD + Menaquinol 8  (cytosol)
   Genes: k141_107_26 or k141_107_27 or k141_32_94

4. Formate Dehydrogenase (menaquinone-8) (periplasm) 2 protons (FDH5r2pp), EC 1.2.2.1
   Formate [periplasm] + 3 H+ [cytosol] + Menaquinone 8 [cytosol] => CO2 [periplasm] + 2 H+ [periplasm] + Menaquinol 8 [cytosol]
   Genes: k141_102_19 and k141_102_20

5. Hydrogenase (menaquinone8: 2 protons) (HYD2)
   Hydrogen [cytosol] + 2 H+ [cytosol] + Menaquinone 8 [cytosol] => 2 H+ [extracellular space] + Menaquinol 8 [cytosol]
   Genes: k141_181_70 and k141_24_63 and k141_39_77 and k141_39_94 and k141_39_95